A KEGG organism pathway
Organism: Yersinia pestis Harbin35 (Prokaryotes > Bacteria > Enterobacteria > Yersinia)
The steps and any description are KEGG's general ones. This genome's genes are matched to them by orthology.

## Reaction sequence 1
1) Pimeloyl-[acyl-carrier protein] => 8-Amino-7-oxononanoate. Pimeloyl-[acyl-carrier protein] + L-Alanine <=> 8-Amino-7-oxononanoate + Acyl-carrier protein + CO2 (R10124, EC 2.3.1.47). Catalysed by 8-amino-7-oxononanoate synthase: bioF (CH55_3912).
2) New starting compound: Pimeloyl-CoA => 8-Amino-7-oxononanoate. Pimeloyl-CoA + L-Alanine <=> 8-Amino-7-oxononanoate + CoA + CO2 (R03210, EC 2.3.1.47). Catalysed by 8-amino-7-oxononanoate synthase: bioF.
3) 8-Amino-7-oxononanoate => 7,8-Diaminononanoate. S-Adenosyl-L-methionine + 8-Amino-7-oxononanoate <=> S-Adenosyl-4-methylthio-2-oxobutanoate + 7,8-Diaminononanoate (R03231, EC 2.6.1.62). Catalysed by adenosylmethionine---8-amino-7-oxononanoate aminotransferase: bioA (CH55_3910).
4) 7,8-Diaminononanoate => Dethiobiotin. ATP + 7,8-Diaminononanoate + CO2 <=> ADP + Orthophosphate + Dethiobiotin (R03182, EC 6.3.3.3). Catalysed by dethiobiotin synthetase: bioD (CH55_360), bioD (CH55_3914).
5) Dethiobiotin => Biotin. Dethiobiotin + Sulfur donor + 2 S-Adenosyl-L-methionine + 2 e- + 2 H+ <=> Biotin + 2 L-Methionine + 2 5'-Deoxyadenosine (R01078, EC 2.8.1.6). Catalysed by biotin synthase: bioB (CH55_3911).

## Reaction sequence 2 (genes listed for only part of it)
1) Malonyl-[acyl-carrier protein] => Malonyl-[acp] methyl ester. S-Adenosyl-L-methionine + Malonyl-[acyl-carrier protein] <=> S-Adenosyl-L-homocysteine + Malonyl-[acp] methyl ester (R09543, EC 2.1.1.197). Catalysed by malonyl-CoA O-methyltransferase: bioC (CH55_3913).
2) Malonyl-[acp] methyl ester => 3-Ketoglutaryl-[acp] methyl ester. Malonyl-[acp] methyl ester + Malonyl-[acyl-carrier protein] <=> 3-Ketoglutaryl-[acp] methyl ester + CO2 + Acyl-carrier protein (R10115, EC 2.3.1.179, 2.3.1.41). Catalysed by 3-oxoacyl-[acyl-carrier-protein] synthase I: CH55_1084, fabB (CH55_17); 3-oxoacyl-[acyl-carrier-protein] synthase II: CH55_1117, fabF (CH55_176).
3) 3-Ketoglutaryl-[acp] methyl ester => 3-Hydroxyglutaryl-[acp] methyl ester. 3-Ketoglutaryl-[acp] methyl ester + NADPH + H+ <=> 3-Hydroxyglutaryl-[acp] methyl ester + NADP+ (R10116, EC 1.1.1.100). Catalysed by 3-oxoacyl-[acyl-carrier protein] reductase: CH55_1083, fabG (CH55_174).
4) 3-Hydroxyglutaryl-[acp] methyl ester => Enoylglutaryl-[acp] methyl ester. 3-Hydroxyglutaryl-[acp] methyl ester <=> Enoylglutaryl-[acp] methyl ester + H2O (R10117, EC 4.2.1.59). Catalysed by 3-hydroxyacyl-[acyl-carrier-protein] dehydratase: CH55_1085, fabZ (CH55_3805).
5) Enoylglutaryl-[acp] methyl ester => Glutaryl-[acp] methyl ester. Reaction R10118. No gene is listed for this step.
6) Glutaryl-[acp] methyl ester => 3-Ketopimeloyl-[acp] methyl ester. Glutaryl-[acp] methyl ester + Malonyl-[acyl-carrier protein] <=> 3-Ketopimeloyl-[acp] methyl ester + CO2 + Acyl-carrier protein (R10119, EC 2.3.1.179, 2.3.1.41). Catalysed by 3-oxoacyl-[acyl-carrier-protein] synthase I: CH55_1084, fabB; 3-oxoacyl-[acyl-carrier-protein] synthase II: CH55_1117, fabF.
7) 3-Ketopimeloyl-[acp] methyl ester => 3-Hydroxypimeloyl-[acp] methyl ester. 3-Ketopimeloyl-[acp] methyl ester + NADPH + H+ <=> 3-Hydroxypimeloyl-[acp] methyl ester + NADP+ (R10120, EC 1.1.1.100). Catalysed by 3-oxoacyl-[acyl-carrier protein] reductase: CH55_1083, fabG.
8) 3-Hydroxypimeloyl-[acp] methyl ester => Enoylpimeloyl-[acp] methyl ester. 3-Hydroxypimeloyl-[acp] methyl ester <=> Enoylpimeloyl-[acp] methyl ester + H2O (R10121, EC 4.2.1.59). Catalysed by 3-hydroxyacyl-[acyl-carrier-protein] dehydratase: CH55_1085, fabZ.
9) Enoylpimeloyl-[acp] methyl ester => Pimeloyl-[acyl-carrier protein] methyl ester. Reaction R10122. No gene is listed for this step.
10) Pimeloyl-[acyl-carrier protein] methyl ester => Pimeloyl-[acyl-carrier protein]. Pimeloyl-[acyl-carrier protein] methyl ester + H2O <=> Pimeloyl-[acyl-carrier protein] + Methanol (R09725, EC 3.1.1.85). Catalysed by pimeloyl-[acyl-carrier protein] methyl ester esterase: bioH (CH55_2872).

## Further reactions
* 8-Amino-7-(carboxyamino)nonanoate => Dethiobiotin. 8-Amino-7-(carboxyamino)nonanoate + ATP <=> Dethiobiotin + ADP + Orthophosphate (R12934, EC 6.3.3.3). Catalysed by dethiobiotin synthetase: bioD.
* Biotin => Biotinyl-5'-AMP. ATP + Biotin <=> Diphosphate + Biotinyl-5'-AMP (R01074, EC 6.3.4.15). Catalysed by BirA family transcriptional regulator, biotin operon repressor / biotin---[acetyl-CoA-carboxylase] ligase: birA (CH55_3262).
* Biotinyl-5'-AMP => Holo-[carboxylase]. Biotinyl-5'-AMP + Apo-[carboxylase] <=> AMP + Holo-[carboxylase] (R05145, EC 6.3.4.15). Catalysed by BirA family transcriptional regulator, biotin operon repressor / biotin---[acetyl-CoA-carboxylase] ligase: birA.
* Biotin sulfoxide => Biotin. Biotin sulfoxide + NADPH + H+ <=> Biotin + NADP+ + H2O (R10127, EC 1.-.-.-). Catalysed by biotin/methionine sulfoxide reductase: CH55_3747.

The pathway described above: Biotin metabolism - Yersinia pestis Harbin35
KEGG pathway ypj00780
Class: Metabolism > Metabolism of cofactors and vitamins

## Modules complete in this genome
* Biotin biosynthesis, pimeloyl-ACP/CoA => biotin (M00123)
